# Nicotinate and nicotinamide metabolism - Haloplanus rubicundus CBA1113
KEGG pathway haj00760
Organism: Haloplanus rubicundus CBA1113 (Prokaryotes > Archaea > Methanobacteriota > Haloplanus)
Derived from the reference map by orthology, which does not show that the pathway is active here.
Class: Metabolism > Metabolism of cofactors and vitamins

Reactions
Nicotinate D-ribonucleotide <=> Deamino-NAD+. ATP + Nicotinate D-ribonucleotide <=> Diphosphate + Deamino-NAD+ (R03005, EC 2.7.7.1). Catalysed by nicotinamide-nucleotide adenylyltransferase: DU500_08630.
Deamino-NAD+ => NAD+. ATP + Deamino-NAD+ + Ammonia <=> AMP + Diphosphate + NAD+ (R00189, EC 6.3.1.5). Catalysed by NAD+ synthase: DU500_04030.
Nicotinate D-ribonucleotide <=> Nicotinate. Nicotinate D-ribonucleotide + Diphosphate + ADP + Orthophosphate <=> Nicotinate + 5-Phospho-alpha-D-ribose 1-diphosphate + ATP + H2O + H+ (R01724, EC 6.3.4.21). Catalysed by nicotinate phosphoribosyltransferase: DU500_04415.
Nicotinate D-ribonucleotide => Nicotinate D-ribonucleoside. Nicotinate D-ribonucleotide + H2O <=> Nicotinate D-ribonucleoside + Orthophosphate (R03346, EC 3.1.3.5). Catalysed by 5'/3'-nucleotidase: surE (DU500_09530).
Nicotinamide D-ribonucleotide <=> NAD+. ATP + Nicotinamide D-ribonucleotide <=> Diphosphate + NAD+ (R00137, EC 2.7.7.1). Catalysed by nicotinamide-nucleotide adenylyltransferase: DU500_08630.
NAD+ => NADP+. ATP + NAD+ <=> ADP + NADP+ (R00104, EC 2.7.1.23). Catalysed by NAD+ kinase: DU500_09425, DU500_16470.
NAD+ <=> NADP+. NADPH + NAD+ + H+ <=> NADP+ + NADH + H+ (R13176, EC 7.1.1.1). Catalysed by proton-translocating NAD(P)+ transhydrogenase subunit alpha: DU500_16545, DU500_16550; proton-translocating NAD(P)+ transhydrogenase subunit beta: DU500_16540.
Nicotinamide D-ribonucleotide => Nicotinate D-ribonucleotide. Nicotinamide D-ribonucleotide + H2O <=> Nicotinate D-ribonucleotide + Ammonia (R02322, EC 3.5.1.42). Catalysed by nicotinamide-nucleotide amidase: DU500_00470.
Nicotinamide D-ribonucleotide => Nicotinamide-beta-riboside. Nicotinamide D-ribonucleotide + H2O <=> Nicotinamide-beta-riboside + Orthophosphate (R02323, EC 3.1.3.5). Catalysed by 5'/3'-nucleotidase: surE.
